Biotin metabolism in Zymomonas mobilis subsp. mobilis (strain ATCC 31821 / ZM4 / CP4)
Subsystem of Path2Models BMID000000141262, a genome-scale metabolic model of Zymomonas mobilis subsp. mobilis (strain ATCC 31821 / ZM4 / CP4). It holds 15 reactions and 10 genes.
The model assigns no subsystems; reactions are grouped by the KEGG pathway of their KEGG reaction, so a group may be only a fragment of its pathway. Arrows are two-way because the pipeline did not curate directions.

1. Biotinyl-5'-AMP:apo-[carboxylase] ligase (AMP-forming), EC 6.3.4.10, 6.3.4.11, 6.3.4.15, 6.3.4.9
   H(+) + AMP + Holo-[carboxylase] ⇌ biotinyl-5'-AMP + Apo-[carboxylase]  (intracellular)
   Genes: ZMO1868

2. biotin:CoA ligase (AMP-forming), EC 6.2.1.11, 6.3.4.10, 6.3.4.11, 6.3.4.15, 6.3.4.9
   H(+) + ATP + biotin ⇌ diphosphate(3-) + biotinyl-5'-AMP  (intracellular)
   Genes: ZMO1868

3. dethiobiotin:sulfur sulfurtransferase, EC 2.8.1.6
   2 H(+) + dethiobiotin(1-) + 2 S-adenosyl-L-methionine + 2 e(-) + a sulfur acceptor ⇌ biotin + 2 5'-deoxyadenosine + 2 L-methionine zwitterion  (intracellular)
   Genes: ZMO0094

4. 7,8-Diaminononanoate:carbon-dioxide cyclo-ligase, EC 6.3.3.3
   3 H(+) + dethiobiotin(1-) + ADP + phosphate ⇌ 7,8-diaminononanoate cation + CO(2) + ATP  (intracellular)
   Genes: ZMO1915

5. 6-Carboxyhexanoyl-CoA:L-alanine C-carboxyhexanoyltransferase (decarboxylating), EC 2.3.1.47
   H(+) + L-alanine zwitterion + pimeloyl-CoA(5-) ⇌ 8-amino-7-oxononanoic acid zwitterion + CoA + CO(2)  (intracellular)
   Genes: ZMO1917

6. S-Adenosyl-L-methionine:8-amino-7-oxononanoate aminotransferase, EC 2.6.1.62
   8-amino-7-oxononanoic acid zwitterion + S-adenosyl-L-methionine ⇌ 7,8-diaminononanoate cation + S-adenosyl-4-methylthio-2-oxobutanoate  (intracellular)
   Genes: ZMO1918

7. RXN-11484.c, EC 2.3.1.47
   8-amino-7-oxononanoic acid zwitterion + CO(2) + holo-[acyl-carrier protein] ⇌ Pimelyl-[acyl-carrier protein] + L-alanine zwitterion  (intracellular)
   Genes: ZMO1917

8. glutaryl-[acp]-methyl-ester:malonyl-[acyl-carrier protein] C-acyltransferase (decarboxylating), EC 2.3.1.179, 2.3.1.41
   CO(2) + holo-[acyl-carrier protein] + 3-Ketopimeloyl-[acp] methyl ester ⇌ carboxyacetyl-[acyl-carrier protein] + Glutaryl-[acp] methyl ester  (intracellular)
   Genes: ZMO1278

9. glutaryl-[acp]-methyl-ester:NADP+ oxidoreductase, EC 1.3.1.10
   H(+) + NADPH + Enoylglutaryl-[acp] methyl ester ⇌ NADP(+) + Glutaryl-[acp] methyl ester  (intracellular)
   Genes: ZMO1692

10. 3-hydroxyglutaryl-[acp]-methyl-ester:NADP+ oxidoreductase, EC 1.1.1.100
   H(+) + NADPH + 3-Ketoglutaryl-[acp] methyl ester ⇌ NADP(+) + 3-Hydroxyglutaryl-[acp] methyl ester  (intracellular)
   Genes: ZMO1222 or ZMO1946

11. 3-hydroxyglutaryl-[acp]-methyl-ester hydro-lyase, EC 4.2.1.59
   H2O + Enoylglutaryl-[acp] methyl ester ⇌ 3-Hydroxyglutaryl-[acp] methyl ester  (intracellular)
   Genes: ZMO1146

12. 3-hydroxypimeloyl-[acp]-methyl-ester:NADP+ oxidoreductase, EC 1.1.1.100
   H(+) + NADPH + 3-Ketopimeloyl-[acp] methyl ester ⇌ NADP(+) + 3-Hydroxypimeloyl-[acp] methyl ester  (intracellular)
   Genes: ZMO1222 or ZMO1946

13. 3-hydroxypimeloyl-[acp]-methyl-ester hydro-lyase, EC 4.2.1.59
   H2O + Enoylpimeloyl-[acp] methyl ester ⇌ 3-Hydroxypimeloyl-[acp] methyl ester  (intracellular)
   Genes: ZMO1146

14. pimelyl-[acyl-carrier protein]-methyl-ester:NADP+ oxidoreductase, EC 1.3.1.10
   H(+) + NADPH + Enoylpimeloyl-[acp] methyl ester ⇌ Pimelyl-[acyl-carrier protein] methyl ester + NADP(+)  (intracellular)
   Genes: ZMO1692

15. malonyl-[acyl-carrier protein]-methyl-ester:malonyl-[acyl-carrier protein] C-acyltransferase, EC 2.3.1.179, 2.3.1.41
   CO(2) + holo-[acyl-carrier protein] + 3-Ketoglutaryl-[acp] methyl ester ⇌ carboxyacetyl-[acyl-carrier protein] + Malonyl-[acp] methyl ester  (intracellular)
   Genes: ZMO1278